# Metabolic pathways - Citrobacter sp. TBCP-5362 (part 2 of 7)
KEGG pathway ciq01100
Organism: Citrobacter sp. TBCP-5362 (Prokaryotes > Bacteria > Enterobacteria > Citrobacter)
Derived from the reference map by orthology, which does not show that the pathway is active here.
Only part of this genome's gene assignments is listed here.

Heme biosynthesis, plants and bacteria, glutamate => heme (module M00121, complete in this genome)
(2) L-Glutamyl-tRNA(Glu) <=> (S)-4-Amino-5-oxopentanoate. L-Glutamyl-tRNA(Glu) + NADPH + H+ <=> (S)-4-Amino-5-oxopentanoate + tRNA(Glu) + NADP+ (R04109, EC 1.2.1.70). Catalysed by glutamyl-tRNA reductase: hemA (FD428_10035).
(3) (S)-4-Amino-5-oxopentanoate <=> 5-Aminolevulinate. 5-Aminolevulinate <=> (S)-4-Amino-5-oxopentanoate (R02272, EC 5.4.3.8). Catalysed by glutamate-1-semialdehyde 2,1-aminomutase: hemL (FD428_17480).
(4) 5-Aminolevulinate <=> Porphobilinogen. 2 5-Aminolevulinate <=> Porphobilinogen + 2 H2O (R00036, EC 4.2.1.24). Catalysed by porphobilinogen synthase: hemB (FD428_16465).
(5) Porphobilinogen <=> Hydroxymethylbilane. 4 Porphobilinogen + H2O <=> Hydroxymethylbilane + 4 Ammonia (R00084, EC 2.5.1.61). Catalysed by hydroxymethylbilane synthase: hemC (FD428_21250).
(6) Hydroxymethylbilane <=> Uroporphyrinogen III. Hydroxymethylbilane <=> Uroporphyrinogen III + H2O (R03165, EC 4.2.1.75). Catalysed by uroporphyrinogen-III synthase: hemD (FD428_21255).
(7) Uroporphyrinogen III <=> Coproporphyrinogen III. Uroporphyrinogen III <=> Coproporphyrinogen III + 4 CO2 (R03197, EC 4.1.1.37). Catalysed by uroporphyrinogen decarboxylase: hemE (FD428_20285).
(8) Coproporphyrinogen III <=> Protoporphyrinogen IX. Coproporphyrinogen III + Oxygen <=> Protoporphyrinogen IX + 2 CO2 + 2 H2O (R03220, EC 1.3.3.3). Catalysed by coproporphyrinogen III oxidase: hemF (FD428_06325). Alternatively: Coproporphyrinogen III + 2 S-Adenosyl-L-methionine <=> Protoporphyrinogen IX + 2 CO2 + 2 L-Methionine + 2 5'-Deoxyadenosine (R06895, EC 1.3.98.3). Catalysed by oxygen-independent coproporphyrinogen III oxidase: hemN (FD428_20975).
(9) Protoporphyrinogen IX <=> Protoporphyrin. Protoporphyrinogen IX + 3 Quinone <=> Protoporphyrin + 3 Hydroquinone (R09489, EC 1.3.5.3). Catalysed by menaquinone-dependent protoporphyrinogen oxidase: hemG (FD428_21050).
(10) Protoporphyrin <=> Heme. Reaction R00310.

Menaquinone biosynthesis, chorismate (+ polyprenyl-PP) => menaquinol (module M00116, complete in this genome)
(1) Chorismate <=> Isochorismate (R01717, EC 5.4.4.2). Catalysed by isochorismate synthase: entC (FD428_15380); menaquinone-specific isochorismate synthase: menF (FD428_07125).
(2) Isochorismate <=> 2-Succinyl-5-enolpyruvyl-6-hydroxy-3-cyclohexene-1-carboxylate. Isochorismate + 2-Oxoglutarate <=> 2-Succinyl-5-enolpyruvyl-6-hydroxy-3-cyclohexene-1-carboxylate + CO2 (R08165, EC 2.2.1.9). Catalysed by 2-succinyl-5-enolpyruvyl-6-hydroxy-3-cyclohexene-1-carboxylate synthase: menD (FD428_07130).
(3) 2-Succinyl-5-enolpyruvyl-6-hydroxy-3-cyclohexene-1-carboxylate <=> (1R,6R)-6-Hydroxy-2-succinylcyclohexa-2,4-diene-1-carboxylate. 2-Succinyl-5-enolpyruvyl-6-hydroxy-3-cyclohexene-1-carboxylate <=> (1R,6R)-6-Hydroxy-2-succinylcyclohexa-2,4-diene-1-carboxylate + Pyruvate (R08166, EC 4.2.99.20). Catalysed by 2-succinyl-6-hydroxy-2,4-cyclohexadiene-1-carboxylate synthase: menH (FD428_07135).
(4) (1R,6R)-6-Hydroxy-2-succinylcyclohexa-2,4-diene-1-carboxylate <=> 2-Succinylbenzoate. 2-Succinylbenzoate + H2O <=> (1R,6R)-6-Hydroxy-2-succinylcyclohexa-2,4-diene-1-carboxylate (R04031, EC 4.2.1.113). Catalysed by o-succinylbenzoate synthase: menC (FD428_07145).
(5) 2-Succinylbenzoate <=> 2-Succinylbenzoyl-CoA. ATP + 2-Succinylbenzoate + CoA <=> AMP + Diphosphate + 2-Succinylbenzoyl-CoA (R04030, EC 6.2.1.26). Catalysed by o-succinylbenzoate---CoA ligase: menE (FD428_07150).
(6) 2-Succinylbenzoyl-CoA <=> 1,4-Dihydroxy-2-naphthoyl-CoA. 2-Succinylbenzoyl-CoA <=> 1,4-Dihydroxy-2-naphthoyl-CoA + H2O (R07263, EC 4.1.3.36). Catalysed by naphthoate synthase: menB (FD428_07140).
(7) 1,4-Dihydroxy-2-naphthoyl-CoA <=> 1,4-Dihydroxy-2-naphthoate. 1,4-Dihydroxy-2-naphthoyl-CoA + H2O <=> 1,4-Dihydroxy-2-naphthoate + CoA (R07262, EC 3.1.2.28). Catalysed by 1,4-dihydroxy-2-naphthoyl-CoA hydrolase: menI (FD428_11975).
(8) 1,4-Dihydroxy-2-naphthoate + all-trans-Polyprenyl diphosphate <=> Demethylmenaquinol. all-trans-Polyprenyl diphosphate + 1,4-Dihydroxy-2-naphthoate <=> Demethylmenaquinol + Diphosphate + CO2 (R10757, EC 2.5.1.74). Catalysed by 1,4-dihydroxy-2-naphthoate polyprenyltransferase: menA (FD428_20640).
(9) Demethylmenaquinol <=> Menaquinol. Demethylmenaquinol + S-Adenosyl-L-methionine <=> Menaquinol + S-Adenosyl-L-homocysteine (R09736, EC 2.1.1.163). Catalysed by demethylmenaquinone methyltransferase / 2-methoxy-6-polyprenyl-1,4-benzoquinol methylase: ubiE (FD428_21125).

Lysine biosynthesis, succinyl-DAP pathway, aspartate => lysine (module M00016, complete in this genome)
(1) L-Aspartate <=> 4-Phospho-L-aspartate. Reaction R00480 (lysC, thrA), as in step 1 of module M00017.
(2) 4-Phospho-L-aspartate <=> L-Aspartate 4-semialdehyde. Reaction R02291 (asd), as in step 2 of module M00017.
(3) L-Aspartate 4-semialdehyde <=> (2S,4S)-4-Hydroxy-2,3,4,5-tetrahydrodipicolinate. L-Aspartate 4-semialdehyde + Pyruvate <=> (2S,4S)-4-Hydroxy-2,3,4,5-tetrahydrodipicolinate + H2O (R10147, EC 4.3.3.7). Catalysed by 4-hydroxy-tetrahydrodipicolinate synthase: dapA (FD428_06150).
(4) (2S,4S)-4-Hydroxy-2,3,4,5-tetrahydrodipicolinate <=> 2,3,4,5-Tetrahydrodipicolinate. 2,3,4,5-Tetrahydrodipicolinate + NAD+ + H2O <=> (2S,4S)-4-Hydroxy-2,3,4,5-tetrahydrodipicolinate + NADH + H+ (R04198, EC 1.17.1.8). Catalysed by 4-hydroxy-tetrahydrodipicolinate reductase: dapB (FD428_18090). Alternatively: 2,3,4,5-Tetrahydrodipicolinate + NADP+ + H2O <=> (2S,4S)-4-Hydroxy-2,3,4,5-tetrahydrodipicolinate + NADPH + H+ (R04199, EC 1.17.1.8). Catalysed by 4-hydroxy-tetrahydrodipicolinate reductase: dapB.
(5) 2,3,4,5-Tetrahydrodipicolinate <=> N-Succinyl-2-L-amino-6-oxoheptanedioate. Succinyl-CoA + 2,3,4,5-Tetrahydrodipicolinate + H2O <=> CoA + N-Succinyl-2-L-amino-6-oxoheptanedioate (R04365, EC 2.3.1.117). Catalysed by 2,3,4,5-tetrahydropyridine-2,6-dicarboxylate N-succinyltransferase: dapD (FD428_17430).
(6) N-Succinyl-2-L-amino-6-oxoheptanedioate <=> N-Succinyl-LL-2,6-diaminoheptanedioate. Reaction R04475.
(7) N-Succinyl-LL-2,6-diaminoheptanedioate <=> LL-2,6-Diaminoheptanedioate. N-Succinyl-LL-2,6-diaminoheptanedioate + H2O <=> Succinate + LL-2,6-Diaminoheptanedioate (R02734, EC 3.5.1.18). Catalysed by succinyl-diaminopimelate desuccinylase: dapE (FD428_06185).
(8) LL-2,6-Diaminoheptanedioate <=> meso-2,6-Diaminoheptanedioate (R02735, EC 5.1.1.7). Catalysed by diaminopimelate epimerase: dapF (FD428_21230).
(9) meso-2,6-Diaminoheptanedioate <=> L-Lysine. meso-2,6-Diaminoheptanedioate <=> L-Lysine + CO2 (R00451, EC 4.1.1.20). Catalysed by diaminopimelate decarboxylase: lysA (FD428_04190).

Methionine salvage pathway (module M00034, complete in this genome)
(1) L-Methionine <=> S-Adenosyl-L-methionine. Orthophosphate + Diphosphate + S-Adenosyl-L-methionine <=> ATP + L-Methionine + H2O (R00177, EC 2.5.1.6). Catalysed by S-adenosylmethionine synthetase: metK (FD428_03740).
(2) S-Adenosyl-L-methionine <=> S-Adenosylmethioninamine. S-Adenosyl-L-methionine + H+ <=> S-Adenosylmethioninamine + CO2 (R00178, EC 4.1.1.50). Catalysed by S-adenosylmethionine decarboxylase: speD (FD428_17640).
(3) S-Adenosylmethioninamine <=> 5'-Methylthioadenosine. S-Adenosylmethioninamine + Putrescine <=> 5'-Methylthioadenosine + Spermidine (R01920, EC 2.5.1.16). Catalysed by spermidine synthase: speE (FD428_17635).
(4) 5'-Methylthioadenosine <=> 5-Methylthio-D-ribose. 5'-Methylthioadenosine + H2O <=> Adenine + 5-Methylthio-D-ribose (R01401, EC 3.2.2.9). Catalysed by adenosylhomocysteine nucleosidase: mtnN (FD428_17455).
(5) 5-Methylthio-D-ribose <=> S-Methyl-5-thio-D-ribose 1-phosphate. Reaction R04143.
  Alternative to steps 4-5: 5'-Methylthioadenosine <=> S-Methyl-5-thio-D-ribose 1-phosphate. 5'-Methylthioadenosine + Orthophosphate <=> Adenine + S-Methyl-5-thio-D-ribose 1-phosphate (R01402, EC 2.4.2.28). Catalysed by purine-nucleoside/S-methyl-5'-thioadenosine phosphorylase / adenosine deaminase: pgeF (FD428_05595).
(6) S-Methyl-5-thio-D-ribose 1-phosphate <=> S-Methyl-5-thio-D-ribulose 1-phosphate (R04420, EC 5.3.1.23). Catalysed by methylthioribose-1-phosphate isomerase: mtnA (FD428_05240).
(7) S-Methyl-5-thio-D-ribulose 1-phosphate <=> 2,3-Diketo-5-methylthiopentyl-1-phosphate. Reaction R07392.
(8) 2,3-Diketo-5-methylthiopentyl-1-phosphate <=> 2-Hydroxy-3-keto-5-methylthiopentenyl-1-phosphate. Reaction R07393.
(9) 2-Hydroxy-3-keto-5-methylthiopentenyl-1-phosphate <=> 1,2-Dihydroxy-5-(methylthio)pent-1-en-3-one. Reaction R07394.
  Alternative to steps 8-9: 2,3-Diketo-5-methylthiopentyl-1-phosphate <=> 1,2-Dihydroxy-5-(methylthio)pent-1-en-3-one. 2,3-Diketo-5-methylthiopentyl-1-phosphate + H2O <=> 1,2-Dihydroxy-5-(methylthio)pent-1-en-3-one + Orthophosphate (R07395, EC 3.1.3.77). Catalysed by enolase-phosphatase E1: mtnC (FD428_05250).
(10) 1,2-Dihydroxy-5-(methylthio)pent-1-en-3-one <=> 4-Methylthio-2-oxobutanoic acid. Reaction R07364.
(11) 4-Methylthio-2-oxobutanoic acid <=> L-Methionine. 4-Methylthio-2-oxobutanoic acid + L-Glutamate <=> L-Methionine + 2-Oxoglutarate (R07396, EC 2.6.1.57). Catalysed by aromatic-amino-acid transaminase: FD428_20015.

KDO2-lipid A biosynthesis, Raetz pathway, LpxL-LpxM type (module M00060, complete in this genome)
(1) UDP-N-acetyl-alpha-D-glucosamine <=> UDP-3-O-(3-hydroxytetradecanoyl)-N-acetylglucosamine. (3R)-3-Hydroxytetradecanoyl-[acyl-carrier protein] + UDP-N-acetyl-alpha-D-glucosamine <=> Acyl-carrier protein + UDP-3-O-(3-hydroxytetradecanoyl)-N-acetylglucosamine (R04567, EC 2.3.1.129). Catalysed by UDP-N-acetylglucosamine acyltransferase: lpxA (FD428_17355).
(2) UDP-3-O-(3-hydroxytetradecanoyl)-N-acetylglucosamine <=> UDP-3-O-(3-hydroxytetradecanoyl)-D-glucosamine. UDP-3-O-(3-hydroxytetradecanoyl)-N-acetylglucosamine + H2O <=> UDP-3-O-(3-hydroxytetradecanoyl)-D-glucosamine + Acetate (R04587, EC 3.5.1.108). Catalysed by UDP-3-O-[3-hydroxymyristoyl] N-acetylglucosamine deacetylase: lpxC (FD428_17765).
(3) UDP-3-O-(3-hydroxytetradecanoyl)-D-glucosamine <=> UDP-2,3-bis(3-hydroxytetradecanoyl)glucosamine. UDP-3-O-(3-hydroxytetradecanoyl)-D-glucosamine + (3R)-3-Hydroxytetradecanoyl-[acyl-carrier protein] <=> UDP-2,3-bis(3-hydroxytetradecanoyl)glucosamine + Acyl-carrier protein (R04550, EC 2.3.1.191). Catalysed by UDP-3-O-[3-hydroxymyristoyl] glucosamine N-acyltransferase: lpxD (FD428_17365).
(4) UDP-2,3-bis(3-hydroxytetradecanoyl)glucosamine <=> Lipid X. UDP-2,3-bis(3-hydroxytetradecanoyl)glucosamine + H2O <=> UMP + Lipid X (R04549, EC 3.6.1.54). Catalysed by UDP-2,3-diacylglucosamine hydrolase: lpxH (FD428_15670).
(5) UDP-2,3-bis(3-hydroxytetradecanoyl)glucosamine + Lipid X <=> Lipid A disaccharide. UDP-2,3-bis(3-hydroxytetradecanoyl)glucosamine + Lipid X <=> UDP + Lipid A disaccharide (R04606, EC 2.4.1.182). Catalysed by lipid-A-disaccharide synthase: lpxB (FD428_17350).
(6) Lipid A disaccharide <=> 2,3,2'3'-Tetrakis(3-hydroxytetradecanoyl)-D-glucosaminyl-1,6-beta-D-glucosamine 1,4'-bisphosphate. ATP + Lipid A disaccharide <=> ADP + 2,3,2'3'-Tetrakis(3-hydroxytetradecanoyl)-D-glucosaminyl-1,6-beta-D-glucosamine 1,4'-bisphosphate (R04657, EC 2.7.1.130). Catalysed by tetraacyldisaccharide 4'-kinase: lpxK (FD428_13455).
(7) 2,3,2'3'-Tetrakis(3-hydroxytetradecanoyl)-D-glucosaminyl-1,6-beta-D-glucosamine 1,4'-bisphosphate <=> 3-Deoxy-D-manno-octulosonyl-lipid IV(A). Reaction R04658.
(8) 3-Deoxy-D-manno-octulosonyl-lipid IV(A) <=> KDO2-lipid IVA. Reaction R05074.
(9) KDO2-lipid IVA <=> Lauroyl-KDO2-lipid IV(A). Dodecanoyl-[acyl-carrier protein] + KDO2-lipid IVA <=> Lauroyl-KDO2-lipid IV(A) + Acyl-carrier protein (R05146, EC 2.3.1.241). Catalysed by Kdo2-lipid IVA lauroyltransferase/acyltransferase: lpxL (FD428_12460), lpxL (FD428_12865).
(10) Lauroyl-KDO2-lipid IV(A) <=> KDO2-lipid A. Tetradecanoyl-[acp] + Lauroyl-KDO2-lipid IV(A) <=> KDO2-lipid A + Acyl-carrier protein (R05075, EC 2.3.1.243). Catalysed by lauroyl-Kdo2-lipid IVA myristoyltransferase: msbB (FD428_09235).

Ubiquinone biosynthesis, prokaryotes, chorismate (+ polyprenyl-PP) => ubiquinol (module M00117, complete in this genome)
(1) Chorismate <=> 4-Hydroxybenzoate. 4-Hydroxybenzoate + Pyruvate <=> Chorismate (R01302, EC 4.1.3.40). Catalysed by chorismate lyase: ubiC (FD428_20095).
(2) 4-Hydroxybenzoate + all-trans-Polyprenyl diphosphate <=> 4-Hydroxy-3-polyprenylbenzoate. Reaction R05000.
(3) 4-Hydroxy-3-polyprenylbenzoate <=> 2-Polyprenylphenol. 2-Polyprenylphenol + CO2 <=> 4-Hydroxy-3-polyprenylbenzoate (R04985, EC 4.1.1.98). Catalysed by 4-hydroxy-3-polyprenylbenzoate decarboxylase: ubiD (FD428_21085).
(4) 2-Polyprenylphenol <=> 2-Polyprenyl-6-hydroxyphenol. 2-Polyprenylphenol + NADPH + H+ + Oxygen <=> 2-Polyprenyl-6-hydroxyphenol + NADP+ + H2O (R08768, EC 1.14.13.240). Catalysed by 2-polyprenylphenol 6-hydroxylase: ubiI (FD428_03945).
(5) 2-Polyprenyl-6-hydroxyphenol <=> 2-Polyprenyl-6-methoxyphenol. 2-Polyprenyl-6-hydroxyphenol + S-Adenosyl-L-methionine <=> 2-Polyprenyl-6-methoxyphenol + S-Adenosyl-L-homocysteine (R08769, EC 2.1.1.222). Catalysed by 2-polyprenyl-6-hydroxyphenyl methylase / 3-demethylubiquinone-9 3-methyltransferase: ubiG (FD428_07210).
(6) 2-Polyprenyl-6-methoxyphenol <=> 2-Methoxy-6-all-trans-polyprenyl-1,4-benzoquinol. 2-Polyprenyl-6-methoxyphenol + Oxygen <=> 2-Methoxy-6-all-trans-polyprenyl-1,4-benzoquinol + H2O (R12658, EC 1.14.13.-). Catalysed by 2-octaprenyl-6-methoxyphenol hydroxylase: ubiH (FD428_03940).
(7) 2-Methoxy-6-all-trans-polyprenyl-1,4-benzoquinol <=> 5-Methoxy-2-methyl-3-(all-trans-polyprenyl)benzene-1,4-diol. S-Adenosyl-L-methionine + 2-Methoxy-6-all-trans-polyprenyl-1,4-benzoquinol <=> S-Adenosyl-L-homocysteine + 5-Methoxy-2-methyl-3-(all-trans-polyprenyl)benzene-1,4-diol (R09737, EC 2.1.1.201). Catalysed by demethylmenaquinone methyltransferase / 2-methoxy-6-polyprenyl-1,4-benzoquinol methylase: ubiE.
(8) 5-Methoxy-2-methyl-3-(all-trans-polyprenyl)benzene-1,4-diol <=> 3-Demethylubiquinol. 5-Methoxy-2-methyl-3-(all-trans-polyprenyl)benzene-1,4-diol + Reduced acceptor + Oxygen <=> 3-Demethylubiquinol + Acceptor + H2O (R12067, EC 1.14.99.60). Catalysed by 3-demethoxyubiquinol 3-hydroxylase: ubiF (FD428_15080).
(9) 3-Demethylubiquinol <=> Ubiquinol. S-Adenosyl-L-methionine + 3-Demethylubiquinol <=> S-Adenosyl-L-homocysteine + Ubiquinol (R12657, EC 2.1.1.64). Catalysed by 2-polyprenyl-6-hydroxyphenyl methylase / 3-demethylubiquinone-9 3-methyltransferase: ubiG.

C5 isoprenoid biosynthesis, non-mevalonate pathway (module M00096, complete in this genome)
(1) D-Glyceraldehyde 3-phosphate + Pyruvate <=> 1-Deoxy-D-xylulose 5-phosphate. Reaction R05636.
(2) 1-Deoxy-D-xylulose 5-phosphate <=> 2-C-Methyl-D-erythritol 4-phosphate. 2-C-Methyl-D-erythritol 4-phosphate + NADP+ <=> 1-Deoxy-D-xylulose 5-phosphate + NADPH + H+ (R05688, EC 1.1.1.267). Catalysed by 1-deoxy-D-xylulose-5-phosphate reductoisomerase: ispC (FD428_17395).
(3) 2-C-Methyl-D-erythritol 4-phosphate <=> 4-(Cytidine 5'-diphospho)-2-C-methyl-D-erythritol. 2-C-Methyl-D-erythritol 4-phosphate + CTP <=> 4-(Cytidine 5'-diphospho)-2-C-methyl-D-erythritol + Diphosphate (R05633, EC 2.7.7.60). Catalysed by 2-C-methyl-D-erythritol 4-phosphate cytidylyltransferase: ispD (FD428_04635).
(4) 4-(Cytidine 5'-diphospho)-2-C-methyl-D-erythritol <=> 2-Phospho-4-(cytidine 5'-diphospho)-2-C-methyl-D-erythritol. 4-(Cytidine 5'-diphospho)-2-C-methyl-D-erythritol + ATP <=> 2-Phospho-4-(cytidine 5'-diphospho)-2-C-methyl-D-erythritol + ADP (R05634, EC 2.7.1.148). Catalysed by 4-diphosphocytidyl-2-C-methyl-D-erythritol kinase: ispE (FD428_10025).
(5) 2-Phospho-4-(cytidine 5'-diphospho)-2-C-methyl-D-erythritol <=> 2-C-Methyl-D-erythritol 2,4-cyclodiphosphate. 2-Phospho-4-(cytidine 5'-diphospho)-2-C-methyl-D-erythritol <=> 2-C-Methyl-D-erythritol 2,4-cyclodiphosphate + CMP (R05637, EC 4.6.1.12). Catalysed by 2-C-methyl-D-erythritol 2,4-cyclodiphosphate synthase: ispF (FD428_04640).
(6) 2-C-Methyl-D-erythritol 2,4-cyclodiphosphate <=> 1-Hydroxy-2-methyl-2-butenyl 4-diphosphate. 2-C-Methyl-D-erythritol 2,4-cyclodiphosphate + 2 Reduced ferredoxin <=> 1-Hydroxy-2-methyl-2-butenyl 4-diphosphate + H2O + 2 Oxidized ferredoxin (R08689, EC 1.17.7.1). Catalysed by (E)-4-hydroxy-3-methylbut-2-enyl-diphosphate synthase: ispG (FD428_05950). Alternatively: 1-Hydroxy-2-methyl-2-butenyl 4-diphosphate + H2O + Oxidized flavodoxin <=> 2-C-Methyl-D-erythritol 2,4-cyclodiphosphate + Reduced flavodoxin (R10859, EC 1.17.7.3). Catalysed by (E)-4-hydroxy-3-methylbut-2-enyl-diphosphate synthase: ispG.
(7) 1-Hydroxy-2-methyl-2-butenyl 4-diphosphate <=> Isopentenyl diphosphate. 1-Hydroxy-2-methyl-2-butenyl 4-diphosphate + 2 Reduced ferredoxin + 2 H+ <=> Isopentenyl diphosphate + 2 Oxidized ferredoxin + H2O (R05884, EC 1.17.7.4). Catalysed by 4-hydroxy-3-methylbut-2-en-1-yl diphosphate reductase: ispH (FD428_18130).
(8) Isopentenyl diphosphate <=> Dimethylallyl diphosphate (R01123, EC 5.3.3.2). Catalysed by isopentenyl-diphosphate Delta-isomerase: FD428_04035.

Pimeloyl-ACP biosynthesis, BioC-BioH pathway, malonyl-ACP => pimeloyl-ACP (module M00572, complete in this genome)
(1) Malonyl-[acyl-carrier protein] <=> Malonyl-[acp] methyl ester. S-Adenosyl-L-methionine + Malonyl-[acyl-carrier protein] <=> S-Adenosyl-L-homocysteine + Malonyl-[acp] methyl ester (R09543, EC 2.1.1.197). Catalysed by malonyl-CoA O-methyltransferase: bioC (FD428_14455).
(2) Malonyl-[acp] methyl ester <=> 3-Ketoglutaryl-[acp] methyl ester. Malonyl-[acp] methyl ester + Malonyl-[acyl-carrier protein] <=> 3-Ketoglutaryl-[acp] methyl ester + CO2 + Acyl-carrier protein (R10115, EC 2.3.1.41). Catalysed by 3-oxoacyl-[acyl-carrier-protein] synthase I: FD428_01170.
(3) 3-Ketoglutaryl-[acp] methyl ester <=> 3-Hydroxyglutaryl-[acp] methyl ester. Reaction R10116.
(4) 3-Hydroxyglutaryl-[acp] methyl ester <=> Enoylglutaryl-[acp] methyl ester. 3-Hydroxyglutaryl-[acp] methyl ester <=> Enoylglutaryl-[acp] methyl ester + H2O (R10117, EC 4.2.1.59). Catalysed by 3-hydroxyacyl-[acyl-carrier-protein] dehydratase: fabZ.
(5) Enoylglutaryl-[acp] methyl ester <=> Glutaryl-[acp] methyl ester. Enoylglutaryl-[acp] methyl ester + NADPH + H+ <=> Glutaryl-[acp] methyl ester + NADP+ (R10118, EC 1.3.1.10). Catalysed by enoyl-[acyl-carrier protein] reductase I: fabI.
(6) Glutaryl-[acp] methyl ester <=> 3-Ketopimeloyl-[acp] methyl ester. Glutaryl-[acp] methyl ester + Malonyl-[acyl-carrier protein] <=> 3-Ketopimeloyl-[acp] methyl ester + CO2 + Acyl-carrier protein (R10119, EC 2.3.1.41). Catalysed by 3-oxoacyl-[acyl-carrier-protein] synthase I: FD428_01170.
(7) 3-Ketopimeloyl-[acp] methyl ester <=> 3-Hydroxypimeloyl-[acp] methyl ester. Reaction R10120.
(8) 3-Hydroxypimeloyl-[acp] methyl ester <=> Enoylpimeloyl-[acp] methyl ester. 3-Hydroxypimeloyl-[acp] methyl ester <=> Enoylpimeloyl-[acp] methyl ester + H2O (R10121, EC 4.2.1.59). Catalysed by 3-hydroxyacyl-[acyl-carrier-protein] dehydratase: fabZ.
(9) Enoylpimeloyl-[acp] methyl ester <=> Pimeloyl-[acyl-carrier protein] methyl ester. Enoylpimeloyl-[acp] methyl ester + NADPH + H+ <=> Pimeloyl-[acyl-carrier protein] methyl ester + NADP+ (R10122, EC 1.3.1.10). Catalysed by enoyl-[acyl-carrier protein] reductase I: fabI.
(10) Pimeloyl-[acyl-carrier protein] methyl ester <=> Pimeloyl-[acyl-carrier protein]. Pimeloyl-[acyl-carrier protein] methyl ester + H2O <=> Pimeloyl-[acyl-carrier protein] + Methanol (R09725, EC 3.1.1.85). Catalysed by pimeloyl-[acyl-carrier protein] methyl ester esterase: bioH (FD428_01545).

Siroheme biosynthesis, glutamyl-tRNA => siroheme (module M00846, complete in this genome)
(1) L-Glutamyl-tRNA(Glu) <=> (S)-4-Amino-5-oxopentanoate. Reaction R04109 (hemA), as in step 2 of module M00121.
(2) (S)-4-Amino-5-oxopentanoate <=> 5-Aminolevulinate. Reaction R02272 (hemL), as in step 3 of module M00121.
(3) 5-Aminolevulinate <=> Porphobilinogen. Reaction R00036 (hemB), as in step 4 of module M00121.
(4) Porphobilinogen <=> Hydroxymethylbilane. Reaction R00084 (hemC), as in step 5 of module M00121.
(5) Hydroxymethylbilane <=> Uroporphyrinogen III. Reaction R03165 (hemD), as in step 6 of module M00121.
(6) Uroporphyrinogen III <=> Precorrin 2. 2 S-Adenosyl-L-methionine + Uroporphyrinogen III <=> 2 S-Adenosyl-L-homocysteine + Precorrin 2 (R03194, EC 2.1.1.107). Catalysed by uroporphyrin-III C-methyltransferase / precorrin-2 dehydrogenase / sirohydrochlorin ferrochelatase: cobA (FD428_01735); uroporphyrin-III C-methyltransferase: hemX (FD428_21260).
(7) Precorrin 2 <=> Sirohydrochlorin. Precorrin 2 + NAD+ <=> Sirohydrochlorin + NADH + H+ (R03947, EC 1.3.1.76). Catalysed by uroporphyrin-III C-methyltransferase / precorrin-2 dehydrogenase / sirohydrochlorin ferrochelatase: cobA.
(8) Sirohydrochlorin <=> Siroheme. Siroheme + 2 H+ <=> Fe2+ + Sirohydrochlorin (R02864, EC 4.99.1.4). Catalysed by uroporphyrin-III C-methyltransferase / precorrin-2 dehydrogenase / sirohydrochlorin ferrochelatase: cobA.

PreQ1 biosynthesis, GTP => 7-Aminomethyl-7-deazaguanine (module M00988, complete in this genome)
(1) GTP <=> Formamidopyrimidine nucleoside triphosphate. Reaction R00428 (folE), as in step 1 of module M00126.
(2) Formamidopyrimidine nucleoside triphosphate <=> 2,5-Diaminopyrimidine nucleoside triphosphate. Reaction R05046 (folE), as in step 2 of module M00126.
(3) 2,5-Diaminopyrimidine nucleoside triphosphate <=> 2,5-Diamino-6-(5'-triphosphoryl-3',4'-trihydroxy-2'-oxopentyl)-amino-4-oxopyrimidine. Reaction R05048 (folE), as in step 3 of module M00126.
(4) 2,5-Diamino-6-(5'-triphosphoryl-3',4'-trihydroxy-2'-oxopentyl)-amino-4-oxopyrimidine <=> 7,8-Dihydroneopterin 3'-triphosphate. Reaction R04639 (folE), as in step 4 of module M00126.
(5) 7,8-Dihydroneopterin 3'-triphosphate <=> 6-Carboxy-5,6,7,8-tetrahydropterin. 7,8-Dihydroneopterin 3'-triphosphate + H2O <=> 6-Carboxy-5,6,7,8-tetrahydropterin + Acetaldehyde + Triphosphate (R09959, EC 4.1.2.50). Catalysed by 6-pyruvoyltetrahydropterin/6-carboxytetrahydropterin synthase: queD (FD428_04580).
(6) 6-Carboxy-5,6,7,8-tetrahydropterin <=> 7-Carboxy-7-carbaguanine. 6-Carboxy-5,6,7,8-tetrahydropterin <=> 7-Carboxy-7-carbaguanine + Ammonia (R10002, EC 4.3.99.3). Catalysed by 7-carboxy-7-deazaguanine synthase: queE (FD428_04525).
(7) 7-Carboxy-7-carbaguanine <=> 7-Cyano-7-carbaguanine. 2 ATP + Ammonia + 7-Carboxy-7-carbaguanine <=> 2 AMP + 2 Diphosphate + 7-Cyano-7-carbaguanine (R09978, EC 6.3.4.20). Catalysed by 7-cyano-7-deazaguanine synthase: queC (FD428_16060).
(8) 7-Cyano-7-carbaguanine <=> 7-Aminomethyl-7-carbaguanine. 7-Aminomethyl-7-carbaguanine + 2 NADP+ <=> 7-Cyano-7-carbaguanine + 2 NADPH + 2 H+ (R07605, EC 1.7.1.13). Catalysed by 7-cyano-7-deazaguanine reductase: queF (FD428_04435).

Shikimate pathway, phosphoenolpyruvate + erythrose-4P => chorismate (module M00022, complete in this genome)
(1) Phosphoenolpyruvate + D-Erythrose 4-phosphate <=> 2-Dehydro-3-deoxy-D-arabino-heptonate 7-phosphate. Phosphoenolpyruvate + D-Erythrose 4-phosphate + H2O <=> 2-Dehydro-3-deoxy-D-arabino-heptonate 7-phosphate + Orthophosphate (R01826, EC 2.5.1.54). Catalysed by 3-deoxy-7-phosphoheptulonate synthase: aroF (FD428_05560), aroH (FD428_12005), aroG (FD428_14620).
(2) 2-Dehydro-3-deoxy-D-arabino-heptonate 7-phosphate <=> 3-Dehydroquinate. 2-Dehydro-3-deoxy-D-arabino-heptonate 7-phosphate <=> 3-Dehydroquinate + Orthophosphate (R03083, EC 4.2.3.4). Catalysed by 3-dehydroquinate synthase: aroB (FD428_01655).
(3) 3-Dehydroquinate <=> 3-Dehydroshikimate. 3-Dehydroquinate <=> 3-Dehydroshikimate + H2O (R03084, EC 4.2.1.10). Catalysed by 3-dehydroquinate dehydratase II: aroQ (FD428_02295).
(4) 3-Dehydroshikimate <=> Shikimate. Shikimate + NADP+ <=> 3-Dehydroshikimate + NADPH + H+ (R02413, EC 1.1.1.25). Catalysed by shikimate dehydrogenase: aroE (FD428_02150).
(5) Shikimate <=> Shikimate 3-phosphate. ATP + Shikimate <=> ADP + Shikimate 3-phosphate (R02412, EC 2.7.1.71). Catalysed by shikimate kinase: aroK (FD428_01650), aroL (FD428_16365).
(6) Shikimate 3-phosphate <=> 5-O-(1-Carboxyvinyl)-3-phosphoshikimate. Phosphoenolpyruvate + Shikimate 3-phosphate <=> Orthophosphate + 5-O-(1-Carboxyvinyl)-3-phosphoshikimate (R03460, EC 2.5.1.19). Catalysed by 3-phosphoshikimate 1-carboxyvinyltransferase: aroA (FD428_13485).
(7) 5-O-(1-Carboxyvinyl)-3-phosphoshikimate <=> Chorismate. 5-O-(1-Carboxyvinyl)-3-phosphoshikimate <=> Chorismate + Orthophosphate (R01714, EC 4.2.3.5). Catalysed by chorismate synthase: aroC (FD428_06790).

Glycolysis (Embden-Meyerhof pathway), glucose => pyruvate (module M00001, complete in this genome)
(1) alpha-D-Glucose <=> alpha-D-Glucose 6-phosphate. Reaction R01786 or R02189 or R09085.
(2) alpha-D-Glucose 6-phosphate <=> D-Fructose 6-phosphate (R13199, EC 5.3.1.9). Catalysed by glucose-6-phosphate isomerase: FD428_20165.
(3) D-Fructose 6-phosphate <=> D-Fructose 1,6-bisphosphate. ATP + D-Fructose 6-phosphate <=> ADP + D-Fructose 1,6-bisphosphate (R00756, EC 2.7.1.11). Catalysed by 6-phosphofructokinase 2: pfkB (FD428_12100).
(4) D-Fructose 1,6-bisphosphate <=> Glycerone phosphate + D-Glyceraldehyde 3-phosphate (R01068, EC 4.1.2.13). Catalysed by fructose-bisphosphate aldolase, class I: fbaB (FD428_07830).
(5) Glycerone phosphate <=> D-Glyceraldehyde 3-phosphate. D-Glyceraldehyde 3-phosphate <=> Glycerone phosphate (R01015, EC 5.3.1.1). Catalysed by triosephosphate isomerase (TIM): tpiA (FD428_20685).
(6) D-Glyceraldehyde 3-phosphate <=> 3-Phospho-D-glyceroyl phosphate. D-Glyceraldehyde 3-phosphate + Orthophosphate + NAD+ <=> 3-Phospho-D-glyceroyl phosphate + NADH + H+ (R01061, EC 1.2.1.12). Catalysed by glyceraldehyde 3-phosphate dehydrogenase (phosphorylating): gap (FD428_06715), gap (FD428_10815), gapA (FD428_12325).
(7) 3-Phospho-D-glyceroyl phosphate <=> 3-Phospho-D-glycerate. Reaction R01512.
(8) 3-Phospho-D-glycerate <=> 2-Phospho-D-glycerate. 2-Phospho-D-glycerate <=> 3-Phospho-D-glycerate (R01518, EC 5.4.2.11, 5.4.2.12). Catalysed by 2,3-bisphosphoglycerate-dependent phosphoglycerate mutase: gpmA (FD428_14590); 2,3-bisphosphoglycerate-independent phosphoglycerate mutase: gpmM (FD428_00545); 2,3-bisphosphoglycerate-dependent phosphoglycerate mutase: gpmB (FD428_18265).
(9) 2-Phospho-D-glycerate <=> Phosphoenolpyruvate. Reaction R00658.
(10) Phosphoenolpyruvate <=> Pyruvate. ATP + Pyruvate <=> ADP + Phosphoenolpyruvate (R00200, EC 2.7.1.40). Catalysed by pyruvate kinase: pyk (FD428_09240), pykF (FD428_11915).

UDP-MurNAc biosynthesis, Fru-6P => UDP-MurNAc (module M00995, complete in this genome)
(1) D-Fructose 6-phosphate <=> D-Glucosamine 6-phosphate. L-Glutamine + D-Fructose 6-phosphate <=> L-Glutamate + D-Glucosamine 6-phosphate (R00768, EC 2.6.1.16). Catalysed by glutamine---fructose-6-phosphate transaminase (isomerizing): glmS (FD428_21620).
(2) D-Glucosamine 6-phosphate <=> alpha-D-Glucosamine 1-phosphate. alpha-D-Glucosamine 1-phosphate <=> D-Glucosamine 6-phosphate (R02060, EC 5.4.2.10). Catalysed by phosphoglucosamine mutase: glmM (FD428_02660).
(3) alpha-D-Glucosamine 1-phosphate <=> N-Acetyl-alpha-D-glucosamine 1-phosphate. Acetyl-CoA + alpha-D-Glucosamine 1-phosphate <=> CoA + N-Acetyl-alpha-D-glucosamine 1-phosphate (R05332, EC 2.3.1.157). Catalysed by bifunctional UDP-N-acetylglucosamine pyrophosphorylase / glucosamine-1-phosphate N-acetyltransferase: glmU (FD428_21615).
(4) N-Acetyl-alpha-D-glucosamine 1-phosphate <=> UDP-N-acetyl-alpha-D-glucosamine. UTP + N-Acetyl-alpha-D-glucosamine 1-phosphate <=> Diphosphate + UDP-N-acetyl-alpha-D-glucosamine (R00416, EC 2.7.7.23). Catalysed by bifunctional UDP-N-acetylglucosamine pyrophosphorylase / glucosamine-1-phosphate N-acetyltransferase: glmU.
(5) UDP-N-acetyl-alpha-D-glucosamine <=> UDP-N-acetyl-3-(1-carboxyvinyl)-D-glucosamine. Phosphoenolpyruvate + UDP-N-acetyl-alpha-D-glucosamine <=> UDP-N-acetyl-3-(1-carboxyvinyl)-D-glucosamine + Orthophosphate (R00660, EC 2.5.1.7). Catalysed by UDP-N-acetylglucosamine 1-carboxyvinyltransferase: murA (FD428_02595).
(6) UDP-N-acetyl-3-(1-carboxyvinyl)-D-glucosamine <=> UDP-N-acetylmuramate. UDP-N-acetylmuramate + NAD+ <=> UDP-N-acetyl-3-(1-carboxyvinyl)-D-glucosamine + NADH + H+ (R03191, EC 1.3.1.98). Catalysed by UDP-N-acetylmuramate dehydrogenase: murB (FD428_20435). Alternatively: UDP-N-acetylmuramate + NADP+ <=> UDP-N-acetyl-3-(1-carboxyvinyl)-D-glucosamine + NADPH + H+ (R03192, EC 1.3.1.98). Catalysed by UDP-N-acetylmuramate dehydrogenase: murB.

Methylcitrate cycle (module M00982, complete in this genome)
(1) Oxaloacetate + Propanoyl-CoA <=> 2-Methylcitrate. 2-Methylcitrate + CoA <=> Propanoyl-CoA + Oxaloacetate + H2O (R00931, EC 2.3.3.5). Catalysed by 2-methylcitrate synthase: prpC (FD428_16550).
(2) 2-Methylcitrate <=> 2-Methyl-trans-aconitate. Reaction R11263.
(3) 2-Methyl-trans-aconitate <=> (Z)-But-2-ene-1,2,3-tricarboxylate. Reaction R11264.
(4) (Z)-But-2-ene-1,2,3-tricarboxylate <=> (2S,3R)-3-Hydroxybutane-1,2,3-tricarboxylate. (2S,3R)-3-Hydroxybutane-1,2,3-tricarboxylate <=> (Z)-But-2-ene-1,2,3-tricarboxylate + H2O (R04425, EC 4.2.1.99). Catalysed by aconitate hydratase 2 / 2-methylisocitrate dehydratase: acnB (FD428_17650); aconitate hydratase A / 2-methylisocitrate dehydratase: acnA (FD428_10385).
(5) (2S,3R)-3-Hydroxybutane-1,2,3-tricarboxylate <=> Succinate. (2S,3R)-3-Hydroxybutane-1,2,3-tricarboxylate <=> Pyruvate + Succinate (R00409, EC 4.1.3.30). Catalysed by isocitrate/methylisocitrate lyase: aceA (FD428_20215); methylisocitrate lyase: prpB (FD428_16555).
(6) Succinate <=> Fumarate. Quinone + Succinate <=> Hydroquinone + Fumarate (R02164, EC 1.3.5.1). Catalysed by succinate dehydrogenase flavoprotein subunit: sdhA (FD428_14815); succinate dehydrogenase cytochrome b subunit: sdhC (FD428_14825); succinate dehydrogenase membrane anchor subunit: sdhD (FD428_14820); succinate dehydrogenase flavoprotein subunit: frdA (FD428_19300); succinate dehydrogenase subunit C: frdC (FD428_19310); succinate dehydrogenase subunit D: frdD (FD428_19315).
(7) Fumarate <=> (S)-Malate. (S)-Malate <=> Fumarate + H2O (R01082, EC 4.2.1.2). Catalysed by fumarate hydratase D: fumD (FD428_11885); fumarate hydratase, class II: fumC (FD428_11550).
(8) (S)-Malate <=> Oxaloacetate. (S)-Malate + NAD+ <=> Oxaloacetate + NADH + H+ (R00342, EC 1.1.1.37). Catalysed by malate dehydrogenase: mdh (FD428_02395). Alternatively: (S)-Malate + Quinone <=> Oxaloacetate + Hydroquinone (R00361, EC 1.1.5.4). Catalysed by malate dehydrogenase (quinone): mqo (FD428_07300).

Tryptophan biosynthesis, chorismate => tryptophan (module M00023, complete in this genome)
(1) Chorismate <=> Anthranilate. Chorismate + Ammonia <=> Anthranilate + Pyruvate + H2O (R00985, EC 4.1.3.27). Catalysed by anthranilate synthase/phosphoribosyltransferase: trpD (FD428_10320). Alternatively: Chorismate + L-Glutamine <=> Anthranilate + Pyruvate + L-Glutamate (R00986, EC 4.1.3.27). Catalysed by anthranilate synthase/phosphoribosyltransferase: trpD.
